Reactions with no subsystem in Buchnera aphidicola str. APS (Acyrthosiphon pisum)
Subsystem of KBase model GCF_000009605.1, a genome-scale metabolic model of Buchnera aphidicola str. APS (Acyrthosiphon pisum). It holds 145 reactions and 113 genes.

1. [Acyl-carrier-protein] acetyltransferase (rxn05457_c0)
   CoA + Myristoyl-ACP <=> Myristoyl-CoA + ACP  (cytosol)
   Genes: BU350

2. stearyl-ACP:[acyl-carrier-protein] transferase (rxn05459_c0), EC 2.3.1.3
   CoA + H+ + Octodecanoyl-ACP <=> strcoa + ACP  (cytosol)
   Genes: BU350

3. stearoyl-1-acylglycerol-3-phosphate O-acyltransferase (rxn10213_c0), EC 2.3.1.51
   H+ + strcoa + 1-octadecanoyl-sn-glycerol 3-phosphate => CoA + 1,2-dioctadecanoyl-sn-glycerol 3-phosphate  (cytosol)

4. 13-methyl-tetra-decanoyl-ACP:[acyl-carrier-protein] transferase (rxn05453_c0), EC 2.3.1.0
   CoA + 2 H+ + 13-methyl-tetra-decanoyl-ACP <=> fa3coa + ACP  (cytosol)
   Genes: BU350

5. 2-methylbutanoyl-CoA:[acyl-carrier-protein] transferase (rxn05358_c0), EC 2.3.1.0
   2-Methylbutyryl-CoA + ACP <=> CoA + H+ + 2-methylbutyryl-ACP  (cytosol)
   Genes: BU350

6. 4-methyl-3-oxo-hexanoyl-ACP:malonyl-[acyl-carrier-protein] C-acyltransferase (decarboxylating) (rxn05359_c0), EC 2.3.1.0
   Malonyl-acyl-carrierprotein- + 2-methylbutyryl-ACP => CO2 + ACP + 4-methyl-3-oxo-hexanoyl-ACP  (cytosol)

7. 2-methylpropionyl-CoA:[acyl-carrier-protein] transferase (rxn05408_c0), EC 2.3.1.0
   Isobutyryl-CoA + ACP <=> CoA + H+ + isobutyryl-ACP  (cytosol)
   Genes: BU350

8. 14-methyl-hexa-decanoyl-ACP:[acyl-carrier-protein] transferase (rxn05452_c0), EC 2.3.1.0
   CoA + 2 H+ + 14-methyl-hexa-decanoyl-ACP <=> fa12coa + ACP  (cytosol)
   Genes: BU350

9. anteisoheptadecanoyl-glycerol-3-phosphate O-acyltransferase (rxn10206_c0), EC 2.3.1.15
   Glycerol-3-phosphate + fa12coa => CoA + 1-anteisoheptadecanoyl-sn-glycerol 3-phosphate  (cytosol)

10. anteisoheptadecanoyl-1-acylglycerol-3-phosphate O-acyltransferase (rxn10215_c0), EC 2.3.1.51
   fa12coa + 1-anteisoheptadecanoyl-sn-glycerol 3-phosphate => CoA + H+ + 1,2-dianteisoheptadecanoyl-sn-glycerol 3-phosphate  (cytosol)

11. anteisoheptadecanoyl-phosphatidate cytidylyltransferase (rxn10221_c0), EC 2.7.7.41
   CTP + 1,2-dianteisoheptadecanoyl-sn-glycerol 3-phosphate => PPi + H+ + CDP-1,2-dianteisoheptadecanoylglycerol  (cytosol)

12. anteisoheptadecanoyl-CDPdiacylglycerol:sn-glycerol-3-phosphate 3-phosphatidyltransferase (rxn10260_c0), EC 2.7.8.5
   Glycerol-3-phosphate + CDP-1,2-dianteisoheptadecanoylglycerol => CMP + Dianteisoheptadecanoylphosphatidylglycerophosphate  (cytosol)

13. anteisoheptadecanoyl-Phosphatidylglycerophosphate phosphohydrolase (rxn10266_c0), EC 3.1.3.27
   H2O + Dianteisoheptadecanoylphosphatidylglycerophosphate => Phosphate + H+ + Dianteisoheptadecanoylphosphatidylglycerol  (cytosol)

14. anteisoheptadecanoyl-cardiolipin synthase (rxn10338_c0)
   2 Dianteisoheptadecanoylphosphatidylglycerol <=> Glycerol + Anteisoheptadecanoylcardiolipin (B. subtilis)  (cytosol)
   Genes: BU273

15. stearoyl-cardiolipin synthase (rxn10336_c0)
   2 Phosphatidylglycerol dioctadecanoyl <=> Glycerol + Stearoylcardiolipin (B. subtilis)  (cytosol)
   Genes: BU273

16. isoheptadecanoyl-cardiolipin synthase (rxn10337_c0)
   2 Diisoheptadecanoylphosphatidylglycerol <=> Glycerol + Isoheptadecanoylcardiolipin (B. subtilis)  (cytosol)
   Genes: BU273

17. myristoyl-cardiolipin synthase (rxn10335_c0)
   2 Phosphatidylglycerol ditetradecanoyl <=> Glycerol + Myristoylcardiolipin (B. subtilis)  (cytosol)
   Genes: BU273

18. isohexadecanoyl-cardiolipin synthase (rxn10342_c0)
   2 Diisohexadecanoylphosphatidylglycerol <=> Glycerol + Isohexadecanoylcardiolipin (B. subtilis)  (cytosol)
   Genes: BU273

19. isopentadecanoyl-cardiolipin synthase (rxn10340_c0)
   2 Diisopentadecanoylphosphatidylglycerol <=> Glycerol + Isopentadecanoylcardiolipin (B. subtilis)  (cytosol)
   Genes: BU273

20. palmitoyl-cardiolipin synthase (rxn10334_c0)
   2 Phosphatidylglycerol dihexadecanoyl <=> Glycerol + Palmitoylcardiolipin (B. subtilis)  (cytosol)
   Genes: BU273

21. isotetradecanoyl-cardiolipin synthase (rxn10339_c0)
   2 Diisotetradecanoylphosphatidylglycerol <=> Glycerol + Isotetradecanoylcardiolipin (B. subtilis)  (cytosol)
   Genes: BU273

22. anteisopentadecanoyl-cardiolipin synthase (rxn10341_c0)
   2 Dianteisopentadecanoylphosphatidylglycerol <=> Glycerol + Anteisopentadecanoylcardiolipin (B. subtilis)  (cytosol)
   Genes: BU273

23. GramNegativeBiomass auto biomass (bio1_biomass)
   35.5403 H2O + 40.1102 ATP + 0.00309647 NAD + 0.00309647 NADP + 0.00309647 CoA + 0.00309647 FAD + 0.00309647 Pyridoxal phosphate + 0.00309647 S-Adenosyl-L-methionine + 0.219088 L-Glutamate + 0.00309647 Heme + 0.00309647 Mn2+ + 0.50987 Glycine + 0.00309647 Zn2+ + 0.427934 L-Alanine + 0.135407 GTP + 0.285438 L-Lysine + 0.200831 L-Aspartate + 0.00309647 GSH + 0.00309647 Sulfate + 0.246697 L-Arginine + 0.0841036 CTP + 0.219088 L-Glutamine + 0.179456 L-Serine + 0.00309647 TPP + 0.00309647 Cu2+ + 0.127801 L-Methionine + 0.0908319 UTP + 0.00309647 Ca2+ + 0.0472019 L-Tryptophan + 0.154519 L-Phenylalanine + 0.120677 L-Tyrosine + 0.0761465 L-Cysteine + 0.00309647 Tetrahydrofolate + 0.00309647 Cl- + 0.375389 L-Leucine + 0.0235882 dATP + 0.00309647 Putrescine + 0.0792636 L-Histidine + 0.184355 L-Proline + 0.200831 L-Asparagine + 0.00309647 Co2+ + 0.352233 L-Valine + 0.211073 L-Threonine + 0.00309647 Calomide + 0.00309647 10-Formyltetrahydrofolate + 0.00309647 K+ + 0.00309647 Riboflavin + 0.00846098 dGTP + 0.00309647 Mg + 0.00309647 Spermidine + 0.241799 L-Isoleucine + 0.00309647 5-Methyltetrahydrofolate + 0.00846098 dCTP + 0.0235882 TTP + 0.00309647 Siroheme + 0.0250106 Bactoprenyl diphosphate + 0.00309647 Fe2+ + 0.00309647 fe3 + 0.00309647 ACP + 0.00309647 2-Demethylmenaquinone 8 + 0.0250106 core oligosaccharide lipid A + 0.00309647 Menaquinone 8 + 0.010648 phosphatidylethanolamine dioctadecanoyl + 0.010648 Phosphatidylglycerol dioctadecanoyl + 0.00309647 Ubiquinone-8 + 0.0250106 Peptidoglycan polymer (n subunits) + 0.010648 Diisoheptadecanoylphosphatidylethanolamine + 0.010648 Dianteisoheptadecanoylphosphatidylethanolamine + 0.010648 Diisoheptadecanoylphosphatidylglycerol + 0.010648 Dianteisoheptadecanoylphosphatidylglycerol + 0.010648 Stearoylcardiolipin (B. subtilis) + 0.010648 Isoheptadecanoylcardiolipin (B. subtilis) + 0.010648 Anteisoheptadecanoylcardiolipin (B. subtilis) + Protein biosynthesis + DNA replication + RNA transcription => 40 ADP + 39.9969 Phosphate + 0.484616 PPi + 40 H+ + 0.00309647 Dimethylbenzimidazole + 0.00309647 Cobinamide + Biomass + 0.00309647 apo-ACP + 0.0250106 Peptidoglycan polymer (n-1 subunits)  (cytosol)

24. Peptidoglycan subunit synthesis (rxn10199_c0)
   Undecaprenyl-diphospho-N-acetylmuramoyl--N-acetylglucosamine-L-ala-D-glu-meso-2-6-diaminopimeloyl-D-ala-D-ala + Peptidoglycan polymer (n-1 subunits) <=> Bactoprenyl diphosphate + Peptidoglycan polymer (n subunits)  (cytosol)
   Genes: BU200

25. anteisoheptadecanoyl-CDPdiacylglycerol-serine O-phosphatidyltransferase (rxn10227_c0), EC 2.7.8.8
   L-Serine + CDP-1,2-dianteisoheptadecanoylglycerol => CMP + 2 H+ + Dianteisoheptadecanoylphosphatidylserine  (cytosol)

26. anteisoheptadecanoyl-phosphatidylserine decarboxylase (rxn10233_c0), EC 4.1.1.65
   2 H+ + Dianteisoheptadecanoylphosphatidylserine => CO2 + Dianteisoheptadecanoylphosphatidylethanolamine  (cytosol)

27. 12-methyl-tetra-decanoyl-ACP:[acyl-carrier-protein] transferase (rxn05451_c0), EC 2.3.1.0
   CoA + 2 H+ + 12-methyl-tetra-decanoyl-ACP <=> fa4coa + ACP  (cytosol)
   Genes: BU350

28. 12-methyl-tridecanoyl-ACP:[acyl-carrier-protein] transferase (rxn05455_c0), EC 2.3.1.0
   CoA + 2 H+ + 12-methyl-tridecanoyl-ACP <=> fa1coa + ACP  (cytosol)
   Genes: BU350

29. 15-methyl-hexa-decanoyl-ACP:[acyl-carrier-protein] transferase (rxn05454_c0), EC 2.3.1.0
   CoA + 2 H+ + 15-methyl-hexa-decanoyl-ACP <=> fa11coa + ACP  (cytosol)
   Genes: BU350

30. isoheptadecanoyl-1-acylglycerol-3-phosphate O-acyltransferase (rxn10214_c0), EC 2.3.1.51
   fa11coa + 1-isoheptadecanoyl-sn-glycerol 3-phosphate => CoA + H+ + 1,2-diisoheptadecanoyl-sn-glycerol 3-phosphate  (cytosol)

31. isoheptadecanoyl-phosphatidate cytidylyltransferase (rxn10220_c0), EC 2.7.7.41
   CTP + 1,2-diisoheptadecanoyl-sn-glycerol 3-phosphate => PPi + H+ + CDP-1,2-diisoheptadecanoylglycerol  (cytosol)

32. isoheptadecanoyl-CDPdiacylglycerol-serine O-phosphatidyltransferase (rxn10226_c0), EC 2.7.8.8
   L-Serine + CDP-1,2-diisoheptadecanoylglycerol => CMP + 2 H+ + Diisoheptadecanoylphosphatidylserine  (cytosol)

33. isoheptadecanoyl-phosphatidylserine decarboxylase (rxn10232_c0), EC 4.1.1.65
   2 H+ + Diisoheptadecanoylphosphatidylserine => CO2 + Diisoheptadecanoylphosphatidylethanolamine  (cytosol)

34. isoheptadecanoyl-CDPdiacylglycerol:sn-glycerol-3-phosphate 3-phosphatidyltransferase (rxn10259_c0), EC 2.7.8.5
   Glycerol-3-phosphate + CDP-1,2-diisoheptadecanoylglycerol => CMP + Diisoheptadecanoylphosphatidylglycerophosphate  (cytosol)

35. isoheptadecanoyl-Phosphatidylglycerophosphate phosphohydrolase (rxn10265_c0), EC 3.1.3.27
   H2O + Diisoheptadecanoylphosphatidylglycerophosphate => Phosphate + H+ + Diisoheptadecanoylphosphatidylglycerol  (cytosol)

36. isoheptadecanoyl-glycerol-3-phosphate O-acyltransferase (rxn10205_c0), EC 2.3.1.15
   Glycerol-3-phosphate + fa11coa => CoA + 1-isoheptadecanoyl-sn-glycerol 3-phosphate  (cytosol)

37. 14-methyl-pentadecanoyl-ACP:[acyl-carrier-protein] transferase (rxn05456_c0), EC 2.3.1.0
   CoA + 2 H+ + 14-methyl-pentadecanoyl-ACP <=> fa6coa + ACP  (cytosol)
   Genes: BU350

38. 3-methylbutanoyl-CoA:[acyl-carrier-protein] transferase (rxn05383_c0), EC 2.3.1.0
   Isovaleryl-CoA + ACP <=> CoA + H+ + isovaleryl-ACP  (cytosol)
   Genes: BU350

39. 3-methylbutanoyl-ACP:malonyl-[acyl-carrier-protein] C-acyltransferase (decarboxylating) (rxn05384_c0), EC 2.3.1.0
   Malonyl-acyl-carrierprotein- + isovaleryl-ACP => CO2 + ACP + 5-methyl-3-oxo-hexanoyl-ACP  (cytosol)

40. 5-methyl-3-oxo-hexanoyl-ACP:NADP+ oxidoreductase (rxn05385_c0), EC 1.1.1.0
   NADPH + H+ + 5-methyl-3-oxo-hexanoyl-ACP <=> NADP + 5-methyl-3-hydroxy-hexanoyl-ACP  (cytosol)
   Genes: BU351

41. 5-methyl-3-hydroxy-hexanoyl-ACP hydro-lyase (rxn05386_c0), EC 4.2.1.0
   5-methyl-3-hydroxy-hexanoyl-ACP => H2O + 5-methyl-trans-hex-2-enoyl-ACP  (cytosol)

42. 5-methyl-trans-hex-2-enoyl-ACP:NAD+ oxidoreductase (A-specific) (rxn05439_c0), EC 1.3.1.0
   NADH + H+ + 5-methyl-trans-hex-2-enoyl-ACP => NAD + 5-methyl-hexanoyl-ACP  (cytosol)
   Genes: BU265

43. 5-methyl-hexanoyl-ACP:malonyl-[acyl-carrier-protein] C-acyltransferase (decarboxylating) (rxn05388_c0), EC 2.3.1.0
   Malonyl-acyl-carrierprotein- + 5-methyl-hexanoyl-ACP => CO2 + ACP + 7-methyl-3-oxo-octanoyl-ACP  (cytosol)

44. 7-methyl-3-oxo-octanoyl-ACP:NADP+ oxidoreductase (rxn05389_c0), EC 1.1.1.0
   NADPH + H+ + 7-methyl-3-oxo-octanoyl-ACP <=> NADP + 7-methyl-3-hydroxy-octanoyl-ACP  (cytosol)
   Genes: BU351

45. 7-methyl-3-hydroxy-octanoyl-ACP hydro-lyase (rxn05390_c0), EC 4.2.1.0
   7-methyl-3-hydroxy-octanoyl-ACP => H2O + 7-methyl-trans-oct-2-enoyl-ACP  (cytosol)

46. 7-methyl-trans-oct-2-enoyl-ACP:NAD+ oxidoreductase (A-specific) (rxn05440_c0), EC 1.3.1.0
   NADH + H+ + 7-methyl-trans-oct-2-enoyl-ACP => NAD + 7-methyl-octanoyl-ACP  (cytosol)
   Genes: BU265

47. 7-methyl-octanoyl-ACP:malonyl-[acyl-carrier-protein] C-acyltransferase (decarboxylating) (rxn05392_c0), EC 2.3.1.0
   Malonyl-acyl-carrierprotein- + 7-methyl-octanoyl-ACP => CO2 + ACP + 9-methyl-3-oxo-decanoyl-ACP  (cytosol)

48. 9-methyl-3-oxo-decanoyl-ACP:NADP+ oxidoreductase (rxn05393_c0), EC 1.1.1.0
   NADPH + H+ + 9-methyl-3-oxo-decanoyl-ACP <=> NADP + 9-methyl-3-hydroxy-decanoyl-ACP  (cytosol)
   Genes: BU351

49. 9-methyl-3-hydroxy-decanoyl-ACP hydro-lyase (rxn05394_c0), EC 4.2.1.0
   9-methyl-3-hydroxy-decanoyl-ACP => H2O + 9-methyl-trans-dec-2-enoyl-ACP  (cytosol)

50. 9-methyl-trans-dec-2-enoyl-ACP:NAD+ oxidoreductase (A-specific) (rxn05441_c0), EC 1.3.1.0
   NADH + H+ + 9-methyl-trans-dec-2-enoyl-ACP => NAD + 9-methyl-decanoyl-ACP  (cytosol)
   Genes: BU265

51. 9-methyl-decanoyl-ACP:malonyl-[acyl-carrier-protein] C-acyltransferase (decarboxylating) (rxn05396_c0), EC 2.3.1.0
   Malonyl-acyl-carrierprotein- + 9-methyl-decanoyl-ACP => CO2 + ACP + 11-methyl-3-oxo-dodecanoyl-ACP  (cytosol)

52. 11-methyl-3-oxo-dodecanoyl-ACP:NADP+ oxidoreductase (rxn05397_c0), EC 1.1.1.0
   NADPH + H+ + 11-methyl-3-oxo-dodecanoyl-ACP <=> NADP + 11-methyl-3-hydroxy-dodecanoyl-ACP  (cytosol)
   Genes: BU351

53. 11-methyl-3-hydroxy-dodecanoyl-ACP hydro-lyase (rxn05398_c0), EC 4.2.1.0
   11-methyl-3-hydroxy-dodecanoyl-ACP => H2O + 11-methyl-trans-dodec-2-enoyl-ACP  (cytosol)

54. 11-methyl-trans-dodec-2-enoyl-ACP:NAD+ oxidoreductase (A-specific) (rxn05442_c0), EC 1.3.1.0
   NADH + H+ + 11-methyl-trans-dodec-2-enoyl-ACP => NAD + 11-methyl-dodecanoyl-ACP  (cytosol)
   Genes: BU265

55. 11-methyl-dodecanoyl-ACP:malonyl-[acyl-carrier-protein] C-acyltransferase (decarboxylating) (rxn05400_c0), EC 2.3.1.0
   Malonyl-acyl-carrierprotein- + 11-methyl-dodecanoyl-ACP => CO2 + ACP + 13-methyl-3-oxo-tetra-decanoyl-ACP  (cytosol)

56. 13-methyl-3-oxo-tetra-decanoyl-ACP:NADP+ oxidoreductase (rxn05401_c0), EC 1.1.1.0
   NADPH + H+ + 13-methyl-3-oxo-tetra-decanoyl-ACP <=> NADP + 13-methyl-3-hydroxy-tetra-decanoyl-ACP  (cytosol)
   Genes: BU351

57. 13-methyl-3-hydroxy-tetra-decanoyl-ACP hydro-lyase (rxn05402_c0), EC 4.2.1.0
   13-methyl-3-hydroxy-tetra-decanoyl-ACP => H2O + 13-methyl-trans-tetra-dec-2-enoyl-ACP  (cytosol)

58. 13-methyl-trans-tetra-dec-2-enoyl-ACP:NAD+ oxidoreductase (A-specific) (rxn05443_c0), EC 1.3.1.0
   NADH + H+ + 13-methyl-trans-tetra-dec-2-enoyl-ACP => NAD + 13-methyl-tetra-decanoyl-ACP  (cytosol)
   Genes: BU265

59. 13-methyl-tetra-decanoyl-ACP:malonyl-[acyl-carrier-protein] C-acyltransferase (decarboxylating) (rxn05404_c0), EC 2.3.1.0
   Malonyl-acyl-carrierprotein- + 13-methyl-tetra-decanoyl-ACP => CO2 + ACP + 15-methyl-3-oxo-hexa-decanoyl-ACP  (cytosol)

60. 15-methyl-3-oxo-hexa-decanoyl-ACP:NADP+ oxidoreductase (rxn05405_c0), EC 1.1.1.0
   NADPH + H+ + 15-methyl-3-oxo-hexa-decanoyl-ACP <=> NADP + 15-methyl-3-hydroxy-hexa-decanoyl-ACP  (cytosol)
   Genes: BU351

61. 15-methyl-3-hydroxy-hexa-decanoyl-ACP hydro-lyase (rxn05406_c0), EC 4.2.1.0
   15-methyl-3-hydroxy-hexa-decanoyl-ACP => H2O + 15-methyl-trans-hexa-dec-2-enoyl-ACP  (cytosol)

62. 15-methyl-trans-hexa-dec-2-enoyl-ACP:NAD+ oxidoreductase (A-specific) (rxn05444_c0), EC 1.3.1.0
   NADH + H+ + 15-methyl-trans-hexa-dec-2-enoyl-ACP => NAD + 15-methyl-hexa-decanoyl-ACP  (cytosol)
   Genes: BU265

63. 4-methyl-3-oxo-hexanoyl-ACP:NADP+ oxidoreductase (rxn05360_c0), EC 1.1.1.0
   NADPH + H+ + 4-methyl-3-oxo-hexanoyl-ACP <=> NADP + 4-methyl-3-hydroxy-hexanoyl-ACP  (cytosol)
   Genes: BU351

64. 4-methyl-3-hydroxy-hexanoyl-ACP hydro-lyase (rxn05361_c0), EC 4.2.1.0
   4-methyl-3-hydroxy-hexanoyl-ACP => H2O + 4-methyl-trans-hex-2-enoyl-ACP  (cytosol)

65. 4-methyl-trans-hex-2-enoyl-ACP:NAD+ oxidoreductase (A-specific) (rxn05433_c0), EC 1.3.1.0
   NADH + H+ + 4-methyl-trans-hex-2-enoyl-ACP => NAD + 4-methyl-hexanoyl-ACP  (cytosol)
   Genes: BU265

66. 4-methyl-hexanoyl-ACP:malonyl-[acyl-carrier-protein] C-acyltransferase (decarboxylating) (rxn05363_c0), EC 2.3.1.0
   Malonyl-acyl-carrierprotein- + 4-methyl-hexanoyl-ACP => CO2 + ACP + 6-methyl-3-oxo-octanoyl-ACP  (cytosol)

67. 6-methyl-3-oxo-octanoyl-ACP:NADP+ oxidoreductase (rxn05364_c0), EC 1.1.1.0
   NADPH + H+ + 6-methyl-3-oxo-octanoyl-ACP <=> NADP + 6-methyl-3-hydroxy-octanoyl-ACP  (cytosol)
   Genes: BU351

68. 6-methyl-3-hydroxy-octanoyl-ACP hydro-lyase (rxn05365_c0), EC 4.2.1.0
   6-methyl-3-hydroxy-octanoyl-ACP => H2O + 6-methyl-trans-oct-2-enoyl-ACP  (cytosol)

69. 6-methyl-trans-oct-2-enoyl-ACP:NAD+ oxidoreductase (A-specific) (rxn05434_c0), EC 1.3.1.0
   NADH + H+ + 6-methyl-trans-oct-2-enoyl-ACP => NAD + 6-methyl-octanoyl-ACP  (cytosol)
   Genes: BU265

70. 6-methyl-octanoyl-ACP:malonyl-[acyl-carrier-protein] C-acyltransferase (decarboxylating) (rxn05367_c0), EC 2.3.1.0
   Malonyl-acyl-carrierprotein- + 6-methyl-octanoyl-ACP => CO2 + ACP + 8-methyl-3-oxo-decanoyl-ACP  (cytosol)

71. 8-methyl-3-oxo-decanoyl-ACP:NADP+ oxidoreductase (rxn05368_c0), EC 1.1.1.0
   NADPH + H+ + 8-methyl-3-oxo-decanoyl-ACP <=> NADP + 8-methyl-3-hydroxy-decanoyl-ACP  (cytosol)
   Genes: BU351

72. 8-methyl-3-hydroxy-decanoyl-ACP hydro-lyase (rxn05369_c0), EC 4.2.1.0
   8-methyl-3-hydroxy-decanoyl-ACP => H2O + 8-methyl-trans-dec-2-enoyl-ACP  (cytosol)

73. 8-methyl-trans-dec-2-enoyl-ACP:NAD+ oxidoreductase (A-specific) (rxn05435_c0), EC 1.3.1.0
   NADH + H+ + 8-methyl-trans-dec-2-enoyl-ACP => NAD + 8-methyl-decanoyl-ACP  (cytosol)
   Genes: BU265

74. 8-methyl-decanoyl-ACP:malonyl-[acyl-carrier-protein] C-acyltransferase (decarboxylating) (rxn05371_c0), EC 2.3.1.0
   Malonyl-acyl-carrierprotein- + 8-methyl-decanoyl-ACP => CO2 + ACP + 10-methyl-3-oxo-dodecanoyl-ACP  (cytosol)

75. 10-methyl-3-oxo-dodecanoyl-ACP:NADP+ oxidoreductase (rxn05372_c0), EC 1.1.1.0
   NADPH + H+ + 10-methyl-3-oxo-dodecanoyl-ACP <=> NADP + 10-methyl-3-hydroxy-dodecanoyl-ACP  (cytosol)
   Genes: BU351

76. 10-methyl-3-hydroxy-dodecanoyl-ACP hydro-lyase (rxn05373_c0), EC 4.2.1.0
   10-methyl-3-hydroxy-dodecanoyl-ACP => H2O + 10-methyl-trans-dodec-2-enoyl-ACP  (cytosol)

77. 10-methyl-trans-dodec-2-enoyl-ACP:NAD+ oxidoreductase (A-specific) (rxn05436_c0), EC 1.3.1.0
   NADH + H+ + 10-methyl-trans-dodec-2-enoyl-ACP => NAD + 10-methyl-dodecanoyl-ACP  (cytosol)
   Genes: BU265

78. 10-methyl-dodecanoyl-ACP:malonyl-[acyl-carrier-protein] C-acyltransferase (decarboxylating) (rxn05375_c0), EC 2.3.1.0
   Malonyl-acyl-carrierprotein- + 10-methyl-dodecanoyl-ACP => CO2 + ACP + 12-methyl-3-oxo-tetra-decanoyl-ACP  (cytosol)

79. 12-methyl-3-oxo-tetra-decanoyl-ACP:NADP+ oxidoreductase (rxn05376_c0), EC 1.1.1.0
   NADPH + H+ + 12-methyl-3-oxo-tetra-decanoyl-ACP <=> NADP + 12-methyl-3-hydroxy-tetra-decanoyl-ACP  (cytosol)
   Genes: BU351

80. 12-methyl-3-hydroxy-tetra-decanoyl-ACP hydro-lyase (rxn05377_c0), EC 4.2.1.0
   12-methyl-3-hydroxy-tetra-decanoyl-ACP => H2O + 12-methyl-trans-tetra-dec-2-enoyl-ACP  (cytosol)

81. 12-methyl-trans-tetra-dec-2-enoyl-ACP:NAD+ oxidoreductase (A-specific) (rxn05437_c0), EC 1.3.1.0
   NADH + H+ + 12-methyl-trans-tetra-dec-2-enoyl-ACP => NAD + 12-methyl-tetra-decanoyl-ACP  (cytosol)
   Genes: BU265

82. 12-methyl-tetra-decanoyl-ACP:malonyl-[acyl-carrier-protein] C-acyltransferase (decarboxylating) (rxn05379_c0), EC 2.3.1.0
   Malonyl-acyl-carrierprotein- + 12-methyl-tetra-decanoyl-ACP => CO2 + ACP + 14-methyl-3-oxo-hexa-decanoyl-ACP  (cytosol)

83. 14-methyl-3-oxo-hexa-decanoyl-ACP:NADP+ oxidoreductase (rxn05380_c0), EC 1.1.1.0
   NADPH + H+ + 14-methyl-3-oxo-hexa-decanoyl-ACP <=> NADP + 14-methyl-3-hydroxy-hexa-decanoyl-ACP  (cytosol)
   Genes: BU351

84. 14-methyl-3-hydroxy-hexa-decanoyl-ACP hydro-lyase (rxn05381_c0), EC 4.2.1.0
   14-methyl-3-hydroxy-hexa-decanoyl-ACP => H2O + 14-methyl-trans-hexa-dec-2-enoyl-ACP  (cytosol)

85. 14-methyl-trans-hexa-dec-2-enoyl-ACP:NAD+ oxidoreductase (A-specific) (rxn05438_c0), EC 1.3.1.0
   NADH + H+ + 14-methyl-trans-hexa-dec-2-enoyl-ACP => NAD + 14-methyl-hexa-decanoyl-ACP  (cytosol)
   Genes: BU265

86. DNA replication (rxn13783_c0)
   => DNA replication  (cytosol)
   Genes: BU354 and BU067 and BU056 and BU545 and BU481 and BU010 and BU445 and BU284 and BU180 and BU012 and BU238 and BU011 and BU120

87. aminopeptidase (rxn12637_c0), EC 3.4.13.18
   H2O + gly-asp-L <=> Glycine + L-Aspartate  (cytosol)
   Genes: BU230 or BU367

88. Gly-Phe aminopeptidase (rxn12846_c0), EC 3.4.11.2
   H2O + Gly-Phe <=> Glycine + L-Phenylalanine  (cytosol)
   Genes: BU230 or BU367

89. aminopeptidase (rxn12641_c0), EC 3.4.13.18
   H2O + L-alanylglycine <=> Glycine + L-Alanine  (cytosol)
   Genes: BU230 or BU367

90. Gly-Try aminopeptidase (rxn12847_c0), EC 3.4.11.2
   H2O + Gly-Tyr <=> Glycine + L-Tyrosine  (cytosol)
   Genes: BU230 or BU367

91. aminopeptidase (rxn12646_c0), EC 3.4.13.18
   H2O + Gly-Gln <=> Glycine + L-Glutamine  (cytosol)
   Genes: BU230 or BU367

92. Gly-Cys aminopeptidase (rxn12844_c0), EC 3.4.11.2
   H2O + Gly-Cys <=> Glycine + L-Cysteine  (cytosol)
   Genes: BU230 or BU367

93. methionyl aminopeptidase (rxn12634_c0)
   H2O + gly-glu-L <=> L-Glutamate + Glycine  (cytosol)
   Genes: BU230 or BU367

94. 10-Formyltetrahydrofolate:L-glutamate ligase (ADP-forming) (rxn01210_c0), EC 6.3.2.12, 6.3.2.17
   ATP + L-Glutamate + 10-Formyltetrahydrofolate => ADP + Phosphate + H+ + 10-Formyl-THF-L-glutamate  (cytosol)
   Genes: BU167

95. methionyl aminopeptidase (rxn12640_c0)
   H2O + ala-L-glu-L <=> L-Glutamate + L-Alanine  (cytosol)
   Genes: BU230 or BU367

96. methionyl aminopeptidase (rxn12644_c0)
   H2O + ala-L-Thr-L <=> L-Alanine + L-Threonine  (cytosol)
   Genes: BU230 or BU367

97. aminopeptidase (rxn12639_c0), EC 3.4.13.18
   H2O + Ala-Gln <=> L-Alanine + L-Glutamine  (cytosol)
   Genes: BU230 or BU367

98. aminopeptidase (rxn12633_c0), EC 3.4.13.18
   H2O + ala-L-asp-L <=> L-Alanine + L-Aspartate  (cytosol)
   Genes: BU230 or BU367

99. aminopeptidase (rxn12642_c0), EC 3.4.13.18
   H2O + Ala-His <=> L-Alanine + L-Histidine  (cytosol)
   Genes: BU230 or BU367

100. methionyl aminopeptidase (rxn12636_c0)
   H2O + H+ + met-L-ala-L <=> L-Alanine + L-Methionine  (cytosol)
   Genes: BU230 or BU367

101. aminopeptidase (rxn12635_c0), EC 3.4.13.18
   H2O + Gly-Met <=> Glycine + L-Methionine  (cytosol)
   Genes: BU230 or BU367

102. Gly-Leu aminopeptidase (rxn12845_c0), EC 3.4.11.2
   H2O + Gly-Leu <=> Glycine + L-Leucine  (cytosol)
   Genes: BU230 or BU367

103. methionyl aminopeptidase (rxn12645_c0)
   H2O + gly-asn-L <=> Glycine + L-Asparagine  (cytosol)
   Genes: BU230 or BU367

104. Methyltransferase (rxn11944_c0), EC 2.1.1.-
   S-Adenosyl-homocysteine + H+ + 5-Methyltetrahydropteroyltri-L-glutamate <=> S-Adenosyl-L-methionine + Tetrahydropteroyltri-L-glutamate  (cytosol)
   Genes: BU030

105. 8-methyl-3-oxo-nonanoyl-ACP:NADP+ oxidoreductase (rxn05418_c0), EC 1.1.1.0
   NADPH + H+ + 8-methyl-3-oxo-nonanoyl-ACP <=> NADP + 8-methyl-3-hydroxy-nonanoyl-ACP  (cytosol)
   Genes: BU351

106. NAD kinase (dTTP) (rxn10060_c0), EC 2.7.1.23
   NAD + TTP <=> NADP + H+ + dTDP  (cytosol)
   Genes: BU185

107. methionyl aminopeptidase (rxn12638_c0)
   H2O + gly-pro-L => Glycine + L-Proline  (cytosol)
   Genes: BU230 or BU367

108. 3-Hydroxyoctodecanoyl-ACP:NADP+ oxidoreductase (rxn05461_c0), EC 1.1.1.0
   NADPH + H+ + 3-Oxooctodecanoyl-ACP <=> NADP + 3-Hydroxyoctodecanoyl-ACP  (cytosol)
   Genes: BU351

109. 14-methyl-trans-pentadec-2-enoyl-ACP:NAD+ oxidoreductase (A-specific) (rxn05450_c0), EC 1.3.1.0
   NADH + H+ + 14-methyl-trans-pentadec-2-enoyl-ACP => NAD + 14-methyl-pentadecanoyl-ACP  (cytosol)
   Genes: BU265

110. 4-methyl-3-oxo-pentanoyl-ACP:NADP+ oxidoreductase (rxn05410_c0), EC 1.1.1.0
   NADPH + H+ + 4-methyl-3-oxo-pentanoyl-ACP <=> NADP + 4-methyl-3-hydroxy-pentanoyl-ACP  (cytosol)
   Genes: BU351

111. 10-methyl-3-oxo-undecanoyl-ACP:NADP+ oxidoreductase (rxn05422_c0), EC 1.1.1.0
   NADPH + H+ + 10-methyl-3-oxo-undecanoyl-ACP <=> NADP + 10-methyl-3-hydroxy-undecanoyl-ACP  (cytosol)
   Genes: BU351

112. 10-methyl-trans-undec-2-enoyl-ACP:NAD+ oxidoreductase (A-specific) (rxn05448_c0), EC 1.3.1.0
   NADH + H+ + 10-methyl-trans-undec-2-enoyl-ACP => NAD + 10-methyl-undecanoyl-ACP  (cytosol)
   Genes: BU265

113. 6-methyl-trans-hept-2-enoyl-ACP:NAD+ oxidoreductase (A-specific) (rxn05446_c0), EC 1.3.1.0
   NADH + H+ + 6-methyl-trans-hept-2-enoyl-ACP => NAD + 6-methyl-heptanoyl-ACP  (cytosol)
   Genes: BU265

114. guanylate kinase (GMP:dATP) (rxn09562_c0)
   H+ + dATP + GMP <=> GDP + dADP  (cytosol)
   Genes: BU434

115. RNA transcription (rxn13784_c0)
   => RNA transcription  (cytosol)
   Genes: BU258 and BU378 and BU034 and BU033 and BU055 and BU396 and BU499 and BU014 and BU061

116. aminopeptidase (rxn12643_c0), EC 3.4.13.18
   H2O + Ala-Leu => L-Alanine + L-Leucine  (cytosol)
   Genes: BU230 or BU367

117. Protein biosynthesis (rxn13782_c0)
   => Protein biosynthesis  (cytosol)
   Genes: BU506 and BU536 and BU502 and BU128 and BU387 and BU129 and BU242 and BU313 and BU086 and BU149 and BU529 and BU121 and BU563 and BU444 and BU349 and BU127 and BU562 and BU374 and BU085 and BU388 and BU508 and BU503 and BU437 and BU517 and BU288 and BU501 and BU505 and BU512 and BU403 and BU523 and BU516 and BU509 and BU524 and BU514 and BU515 and BU513 and BU036 and BU518 and BU130 and BU151 and BU136 and BU510 and BU522 and BU500 and BU520 and BU507 and BU525 and BU125 and BU231 and BU057 and BU391 and BU498 and BU487 and BU070 and BU521 and BU037 and BU390 and BU394 and BU013 and BU035 and BU511 and BU109 and BU564 and BU528 and BU397 and BU360 and BU577 and BU135 and BU366 and BU110 and BU519 and BU497 and BU316

118. 14-methyl-3-oxo-pentadecanoyl-ACP:NADP+ oxidoreductase (rxn05430_c0), EC 1.1.1.0
   NADPH + H+ + 14-methyl-3-oxo-pentadecanoyl-ACP <=> NADP + 14-methyl-3-hydroxy-pentadecanoyl-ACP  (cytosol)
   Genes: BU351

119. Adenosine 3',5'-bisphosphate 3'-phosphohydrolase (rxn00137_c0), EC 3.1.3.7
   H2O + Adenosine 3-5-bisphosphate => Phosphate + AMP  (cytosol)
   Genes: BU561

120. 2-Acetolactate methylmutase (rxn02187_c0), EC 5.4.99.3
   ALCTT <=> 2-Oxo-3-hydroxyisovalerate  (cytosol)
   Genes: BU599

121. rxn04132 (rxn04132_c0)
   H2O + 5-Hydroxyisourate => CO2 + H+ + (R)-Allantoin  (cytosol)

122. 4-methyl-trans-pent-2-enoyl-ACP:NAD+ oxidoreductase (A-specific) (rxn05445_c0), EC 1.3.1.0
   NADH + H+ + 4-methyl-trans-pent-2-enoyl-ACP => NAD + 4-methyl-pentanoyl-ACP  (cytosol)
   Genes: BU265

123. 12-methyl-trans-tridec-2-enoyl-ACP:NAD+ oxidoreductase (A-specific) (rxn05449_c0), EC 1.3.1.0
   NADH + H+ + 12-methyl-trans-tridec-2-enoyl-ACP => NAD + 12-methyl-tridecanoyl-ACP  (cytosol)
   Genes: BU265

124. D-glucose-6-phosphate aldose-ketose-isomerase (rxn00558_c0), EC 5.3.1.9
   D-glucose-6-phosphate <=> D-fructose-6-phosphate  (cytosol)
   Genes: BU573

125. Dihydrolipoamide:NAD+ oxidoreductase (rxn01241_c0), EC 1.8.1.4
   NAD + Dihydrolipoamide <=> NADH + H+ + Lipoamide  (cytosol)
   Genes: BU207

126. 6-methyl-3-oxo-heptanoyl-ACP:NADP+ oxidoreductase (rxn05414_c0), EC 1.1.1.0
   NADPH + H+ + 6-methyl-3-oxo-heptanoyl-ACP <=> NADP + 6-methyl-3-hydroxy-heptanoyl-ACP  (cytosol)
   Genes: BU351

127. 8-methyl-trans-non-2-enoyl-ACP:NAD+ oxidoreductase (A-specific) (rxn05447_c0), EC 1.3.1.0
   NADH + H+ + 8-methyl-trans-non-2-enoyl-ACP => NAD + 8-methyl-nonanoyl-ACP  (cytosol)
   Genes: BU265

128. rxn04133 (rxn04133_c0)
   H2O + 5-Hydroxyisourate => CO2 + H+ + Allantoin  (cytosol)

129. trans-Octodec-2-enoyl-ACP:NAD+ oxidoreductase (A-specific) (rxn05464_c0), EC 1.3.1.0
   NADH + H+ + trans-Octodec-2-enoyl-ACP => NAD + Octodecanoyl-ACP  (cytosol)
   Genes: BU265

130. 12-methyl-3-oxo-tridecanoyl-ACP:NADP+ oxidoreductase (rxn05426_c0), EC 1.1.1.0
   NADPH + H+ + 12-methyl-3-oxo-tridecanoyl-ACP <=> NADP + 12-methyl-3-hydroxy-tridecanoyl-ACP  (cytosol)
   Genes: BU351

131. 4-amino-5-hydroxymethyl-2-methylpyrimidine synthetase (rxn09997_c0)
   H2O + AIR => 0.5 O2 + Phosphate + H+ + Glycolaldehyde + Toxopyrimidine  (cytosol)

132. Ethanolamine:oxygen oxidoreductase (deaminating) (rxn01072_c0), EC 1.4.3.8
   NH3 + H2O2 + Glycolaldehyde => H2O + O2 + Aminoethanol  (cytosol)

133. S-Adenosyl-L-methionine hydrolase (rxn00125_c0), EC 3.3.1.2
   H+ + 5-Methylthioadenosine + L-Homoserine => H2O + S-Adenosyl-L-methionine  (cytosol)

134. Allantoin amidohydrolase (rxn01748_c0), EC 3.5.2.5
   Allantoate => H2O + Allantoin  (cytosol)

135. 2-octaprenylphenol hydroxylase (rxn12225_c0)
   O2 + 2 2-Octaprenylphenol => 2 2-Octaprenyl-6-hydroxyphenol  (cytosol)

136. menaquinone biosynthesis protein-related (rxn04675_c0), EC 2.5.1.64, 4.1.1.71, 4.1.3.-
   2-Oxoglutarate + H+ + Isochorismate => CO2 + Pyruvate + SHCHC  (cytosol)

137. 2-Acetolactate pyruvate-lyase (carboxylating) (rxn02185_c0), EC 2.2.1.6
   TPP + ALCTT <=> Pyruvate + 2-Hydroxyethyl-ThPP  (cytosol)
   Genes: BU226 and BU225

138. (S)-2-Aceto-2-hydroxybutanoate pyruvate-lyase (carboxylating) (rxn03194_c0), EC 2.2.1.6
   2-Oxobutyrate + 2-Hydroxyethyl-ThPP <=> TPP + 2-Aceto-2-hydroxybutanoate  (cytosol)
   Genes: BU226 and BU225

139. 2-octaprenyl-6-methoxyphenol hydroxylase (rxn12224_c0)
   O2 + 2-Octaprenyl-6-methoxyphenol => H2O + 2-Octaprenyl-6-methoxy-1,4-benzoquinone  (cytosol)

140. rxn12008 (rxn12008_c0), EC 2.5.1.-
   Isopentenyldiphosphate + all-trans-Heptaprenyl diphosphate => PPi + H+ + Farnesylfarnesylgeraniol  (cytosol)

141. coproporphyrinogen oxidase (rxn12220_c0)
   2 O2 + 2 H+ + CoproporphyrinogenIII => 2 CO2 + 2 H2O2 + ProtoporphyrinogenIX  (cytosol)

142. citrate oxaloacetate-lyase (forming acetate from the pro-S carboxymethyl group of citrate) (rxn00265_c0), EC 4.1.3.6
   Acetate + Oxaloacetate => Citrate  (cytosol)

143. citrate hydroxymutase (rxn00973_c0), EC 4.2.1.3
   Citrate => Isocitrate  (cytosol)

144. hydrogen peroxide reductase (thioredoxin) (rxn09296_c0), EC 1.11.1.-
   H2O2 + trdrd => 2 H2O + trdox  (cytosol)
   Genes: BU597

145. acetyl-phosphate ammonia:thioredoxin disulfide oxidoreductase(glycine-forming) (rxn11676_c0), EC 1.21.4.2
   H2O + NH3 + Acetylphosphate + trdox => Phosphate + Glycine + H+ + trdrd  (cytosol)

Genes: BU265, BU350, BU354, BU067, BU056, BU545, BU481, BU010, BU445, BU284, BU180, BU012, BU238, BU011, BU120, BU230, BU367, BU167, BU273, BU030, BU351, BU185, BU434, BU258, BU378, BU034, BU033, BU055, BU396, BU499, BU014, BU061, BU506, BU536, BU502, BU128, BU387, BU129, BU242, BU313, BU086, BU149, BU529, BU121, BU563, BU444, BU349, BU127, BU562, BU374, BU085, BU388, BU508, BU503, BU437, BU517, BU288, BU501, BU505, BU512, BU403, BU523, BU516, BU509, BU524, BU514, BU515, BU513, BU036, BU518, BU130, BU151, BU136, BU510, BU522, BU500, BU520, BU507, BU525, BU125, BU231, BU057, BU391, BU498, BU487, BU070, BU521, BU037, BU390, BU394, BU013, BU035, BU511, BU109, BU564, BU528, BU397, BU360, BU577, BU135, BU366, BU110, BU519, BU497, BU316, BU561, BU599, BU573, BU207, BU226, BU225, BU200, BU597